One subsystem of AGORA2 Streptococcus agalactiae GB00986, a genome-scale metabolic model of Streptococcus agalactiae GB00986, version 2.01: 5 reactions and 11 genes.

- S-Alkyl-L-cysteine S-oxide ⇌ 2-aminoacrylic acid + Alkyl sulfenate in the cytosol. S-Alkyl-L-cysteine S-oxide alkyl-sulfenate-lyase, encoded by SAG0376_RS114320 or WP_000568323.1.
- 2 Aryl thiol + Hydroperoxide ⇌ H2O + alcohol + Oxidized thiol-containing reductant (R-S-S-R) in the cytosol. thiol-containing-reductant:hydroperoxide oxidoreductase, encoded by WP_000060540.1.
- Acetoacetate + Coenzyme M + NADP+ ⇌ CO2 + NADPH + 2-(2-Oxopropylthio)ethanesulfonate in the cytosol. 2-mercaptoethanesulfonate,acetoacetate:NADP+ oxidoreductase, encoded by WP_000272351.1.
- H+ + NADPH + Oxidized thioredoxin ⇌ NADP+ + Reduced thioredoxin in the cytosol. Thioredoxin reductase (EC 1.8.1.9), encoded by SAG0376_RS115895 or SAG0376_RS119365. MetaNetX MNXR84310.
- 2 Reduced glutathione + thiosulfate(2-) ⇌ Oxidized glutathione + Hydrogen sulfide + Sulfite in the cytosol. Thiosulfate thiol sulfurtransferase, encoded by SAG0376_RS114465 or WP_000863499.1 or WP_000173346.1 or WP_000638895.1 or WP_000639602.1. MetaNetX MNXR84885.

Genes: SAG0376_RS114320, WP_000568323.1, WP_000060540.1, WP_000272351.1, SAG0376_RS115895, SAG0376_RS119365, SAG0376_RS114465, WP_000863499.1, WP_000173346.1, WP_000638895.1, WP_000639602.1

Subsystem: Sulfur metabolism